One subsystem of Achromobacter xylosoxidans GCA_008432465.1 (cristalzucsd/Achromobacter_xylosoxidans), a genome-scale metabolic model of Achromobacter xylosoxidans: 6 reactions and 12 genes.
The model file names no subsystems; reactions are grouped by the subsystem or pathway that their identifiers have in BiGG, VMH, KEGG or MetaCyc, so a group may be only a fragment of its pathway.

reaction | equation | compartment | EC | gene rule | PMID
Glutaminase | H2O + L-Glutamine -> Ammonium + L-Glutamate | periplasm | 6.3.5.2, 4.3.3.6, 6.3.5.5, 1.4.7.1, 6.3.5.4, 3.5.1.2, 6.3.4.2, 1.4.1.13, 3.5.1.38 | (G_QEQ21078__46__1 and G_QEQ21079__46__1) or G_QEQ22450__46__1 or G_QEQ22144__46__1 or G_QEQ23883__46__1 or G_QEQ24955__46__1 or G_QEQ26435__46__1 or G_QEQ25440__46__1 | -
Glutaminase | L-Glutamine + H2O -> Ammonium + L-Glutamate | cytoplasm | 6.3.5.2, 4.3.3.6, 6.3.5.5, 1.4.7.1, 6.3.5.4, 3.5.1.2, 6.3.4.2, 1.4.1.13, 3.5.1.38 | (G_QEQ21078__46__1 and G_QEQ21079__46__1) or G_QEQ22450__46__1 or G_QEQ22144__46__1 or G_QEQ23883__46__1 or G_QEQ24955__46__1 or G_QEQ26435__46__1 or G_QEQ25440__46__1 | -
Glutamate Decarboxylase | H+ + L-Glutamate -> 4-Aminobutanoate + CO2 | cytoplasm | 4.1.1.15 | G_QEQ22254__46__1 | -
Glutamate dehydrogenase (NADP) | NADP+ + L-Glutamate + H2O <-> 2-Oxoglutarate + H+ + Ammonium + NADPH | cytoplasm | 1.4.1.13, 1.4.1.3, 1.4.1.4 | G_QEQ25841__46__1 or G_QEQ23091__46__1 or (G_QEQ21078__46__1 and G_QEQ21079__46__1) | -
Glutamate synthase (NADPH) | 2-Oxoglutarate + H+ + L-Glutamine + NADPH -> NADP+ + 2 L-Glutamate | cytoplasm | 1.4.1.13 | G_QEQ21078__46__1 and G_QEQ21079__46__1 | -
Glutamine synthetase | Ammonium + ATP + L-Glutamate -> H+ + ADP + Phosphate + L-Glutamine | cytoplasm | 6.3.1.2 | G_QEQ23249__46__1 | -

Genes: G_QEQ21078__46__1, G_QEQ21079__46__1, G_QEQ22450__46__1, G_QEQ22144__46__1, G_QEQ23883__46__1, G_QEQ24955__46__1, G_QEQ26435__46__1, G_QEQ25440__46__1, G_QEQ22254__46__1, G_QEQ25841__46__1, G_QEQ23091__46__1, G_QEQ23249__46__1

Subsystem: Glutamate metabolism